One subsystem of MCF7_Zielinski_2017_core (MathCancer/PhysiCell), a genome-scale metabolic model of Homo sapiens: 38 reactions and 52 genes.
The model file names no subsystems; reactions are grouped by the subsystem or pathway that their identifiers have in BiGG, VMH, KEGG or MetaCyc, so a group may be only a fragment of its pathway.

- L-Alanine [extracellular space] + H+ [extracellular space] <=> L-Alanine [cytosol] + H+ [cytosol]. L-alanine reversible transport via proton symport, encoded by SLC36A1.
- L-Arginine [extracellular space] + Sodium [extracellular space] <=> L-Arginine [cytosol] + Sodium [cytosol]. L-arginine transport in via sodium symport, encoded by SLC6A14.
- L-Asparagine [extracellular space] + Sodium [extracellular space] <=> L-Asparagine [cytosol] + Sodium [cytosol]. L-asparagine transport in via sodium symport, encoded by SLC6A14 or SLC38A4 or SLC38A2 or SLC38A1.
- Choline [extracellular space] + Sodium [extracellular space] <=> Choline [cytosol] + Sodium [cytosol]. choline, sodium cotransport, encoded by SLC5A7.
- Citrate [extracellular space] + 2 Sodium [extracellular space] <=> Citrate [cytosol] + 2 Sodium [cytosol]. citrate transport via sodium symport, encoded by SLC13A2.
- CO2 [extracellular space] <=> CO2 [cytosol]. CO2 transporter via diffusion, no gene assigned.
- L-Glutamine [extracellular space] + Sodium [extracellular space] => L-Glutamine [cytosol] + Sodium [cytosol]. L-glutamine reversible transport via sodium symport, encoded by SLC6A14 or SLC38A4 or SLC38A2 or SLC38A1.
- Glycine [extracellular space] + H+ [extracellular space] <=> Glycine [cytosol] + H+ [cytosol]. glycine reversible transport via proton symport, encoded by SLC36A1.
- Glycine [extracellular space] + Sodium [extracellular space] => Glycine [cytosol] + Sodium [cytosol]. glycine transport via sodium symport, encoded by SLC6A14 or SLC38A4 or SLC38A2 or SLC38A1.
- H2O [extracellular space] <=> H2O [cytosol]. H2O transport via diffusion, encoded by SLC5A1.
- L-Isoleucine [extracellular space] + Sodium [extracellular space] => L-Isoleucine [cytosol] + Sodium [cytosol]. L-isoleucine transport in via sodium symport, encoded by SLC6A14.
- H+ [extracellular space] + L-Lactate [extracellular space] <=> H+ [cytosol] + L-Lactate [cytosol]. L-lactate reversible transport via proton symport, encoded by SLC16A1 or SLC16A7 or SLC16A8 or SLC16A3.
- L-Leucine [extracellular space] + Sodium [extracellular space] => L-Leucine [cytosol] + Sodium [cytosol]. L-leucine transport in via sodium symport, encoded by SLC6A14 or SLC3A2 or SLC38A4 or SLC38A1 or SLC7A1 or SLC7A2 or SLC7A3.
- L-Lysine [extracellular space] + Sodium [extracellular space] => L-Lysine [cytosol] + Sodium [cytosol]. L-lysine transport in via sodium symport, encoded by SLC6A14 or SLC22A5.
- Sodium [extracellular space] => Sodium [cytosol]. sodium transport (uniport), encoded by SLC5A3 or SLC5A5 or SLC5A1.
- Sodium [cytosol] + H+ [extracellular space] <=> H+ [cytosol] + Sodium [extracellular space]. sodium proton antiporter (H:NA is 1:1), encoded by SLC9A2 or SLC9A3 or SLC9A4 or SLC9A5 or SLC9A1.
- 2 Chloride [extracellular space] + Sodium [extracellular space] + Ammonium [extracellular space] <=> 2 Chloride [cytosol] + Sodium [cytosol] + Ammonium [cytosol]. Na+-K+-Cl- cotransport (NH4+), encoded by SLC12A1 or SLC12A2.
- Chloride [extracellular space] + potassium [extracellular space] <=> Chloride [cytosol] + potassium [cytosol]. K+-Cl- cotransport, encoded by SLC12A5 or SLC12A4 or SLC12A6 or SLC12A7.
- 2 Chloride [extracellular space] + potassium [extracellular space] + Sodium [extracellular space] <=> 2 Chloride [cytosol] + potassium [cytosol] + Sodium [cytosol]. Na+-K+-Cl- cotransport, encoded by SLC12A1 or SLC12A2.
- potassium [cytosol] + L-Aspartate [extracellular space] + H+ [extracellular space] + 3 Sodium [extracellular space] => L-Aspartate [cytosol] + H+ [cytosol] + 3 Sodium [cytosol] + potassium [extracellular space]. L-aspartate transport via Na, H symport and K antiport, encoded by SLC1A1 or SLC1A2 or SLC1A3 or SLC1A6 or SLC1A7.
- L-Aspartate [cytosol] => L-Aspartate [extracellular space]. Diffusion of aspartate into blood, no gene assigned.
- ATP [cytosol] + H2O [cytosol] + Sodium [cytosol] + potassium [extracellular space] => ADP [cytosol] + H+ [cytosol] + potassium [cytosol] + Phosphate [cytosol] + Sodium [extracellular space]. Na+/K+ exchanging ATPase (EC 3.6.3.9), encoded by (ATP1B1 and ATP1A3) or (ATP1A2 and ATP1B4) or (ATP1B3 and ATP1A1) or (ATP1B1 and ATP1A4) or (ATP1B2 and ATP1A3) or (ATP1B2 and ATP1A1) or (ATP1B2 and ATP1A2) or (ATP1B1 and ATP1A1) or (ATP1B4 and ATP1A1) or (ATP1A4 and ATP1B4) or (ATP1B1 and ATP1A2).
- potassium [cytosol] + L-Glutamate [extracellular space] + H+ [extracellular space] + 3 Sodium [extracellular space] => L-Glutamate [cytosol] + H+ [cytosol] + 3 Sodium [cytosol] + potassium [extracellular space]. Glutamate transport via Na, H symport and K antiport, encoded by SLC1A1 or SLC1A2 or SLC1A3 or SLC1A6 or SLC1A7.
- ATP [cytosol] + L-Glutamate [cytosol] + H2O [cytosol] => ADP [cytosol] + H+ [cytosol] + Phosphate [cytosol] + L-Glutamate [extracellular space]. L-glutamate secretion via secretory vesicle (ATP driven) (EC 3.6.3.21), encoded by SLC17A6 or SLC17A7 or SLC17A8.
- O2 [extracellular space] <=> O2 [cytosol]. o2 transport (diffusion), no gene assigned.
- Sodium [extracellular space] + L-Phenylalanine [extracellular space] => Sodium [cytosol] + L-Phenylalanine [cytosol]. L-phenylalanine transport in via sodium symport, encoded by SLC6A14 or SLC38A4 or SLC38A2 or SLC38A1 or SLC7A1 or SLC7A2 or SLC7A3.
- 2 H+ [cytosol] + Phosphate [cytosol] <=> 2 H+ [mitochondrion] + Phosphate [mitochondrion]. phosphate mitochondrial transport via proton symport, no gene assigned.
- 1.5 Sodium [extracellular space] + Phosphate [extracellular space] <=> 1.5 Sodium [cytosol] + Phosphate [cytosol]. phosphate transport in/out via Na+ symporter, encoded by SLC20A1 or SLC20A2.
- H+ [extracellular space] + L-Proline [extracellular space] <=> H+ [cytosol] + L-Proline [cytosol]. L-proline reversible transport via proton symport, encoded by SLC36A1.
- Sodium [extracellular space] + L-Proline [extracellular space] => Sodium [cytosol] + L-Proline [cytosol]. Na+/Proline-L symporter, encoded by SLC38A4 or SLC38A2 or SLC38A1.
- Sodium [extracellular space] + L-Serine [extracellular space] <=> Sodium [cytosol] + L-Serine [cytosol]. L-serine via sodium symport, encoded by SLC6A14 or SLC38A4 or SLC38A2 or SLC38A1.
- Sodium [extracellular space] + L-Threonine [extracellular space] => Sodium [cytosol] + L-Threonine [cytosol]. L-threonine  via sodium symport, encoded by SLC6A14 or SLC38A2 or SLC38A1.
- Sodium [extracellular space] + L-Tryptophan [extracellular space] => Sodium [cytosol] + L-Tryptophan [cytosol]. L-tryptophan transport in via sodium symport, encoded by SLC6A14.
- Sodium [extracellular space] + L-Tyrosine [extracellular space] => Sodium [cytosol] + L-Tyrosine [cytosol]. L-tyrosine transport in via sodium symport, encoded by SLC6A14.
- Urea [extracellular space] <=> Urea [cytosol]. Urea transport via facilitate diffusion, encoded by SLC14A1 or SLC14A2 or SLC5A5 or SLC5A1.
- Sodium [extracellular space] + L-Valine [extracellular space] => Sodium [cytosol] + L-Valine [cytosol]. L-valine transport in via sodium symport, encoded by SLC6A14.
- Bicarbonate [cytosol] + 2 Chloride [extracellular space] => 2 Chloride [cytosol] + Bicarbonate [extracellular space]. chloride transport via bicarbonate countertransport (2:1), encoded by SLC26A6 or SLC26A6 or SLC26A6.
- Bicarbonate [extracellular space] + Sodium [extracellular space] <=> Bicarbonate [cytosol] + Sodium [cytosol]. bicarbonate transport (Na/HCO3 cotransport), encoded by SLC4A7.

Subsystem: Transport, extracellular